One subsystem of Path2Models BMID000000140354, a genome-scale metabolic model of Streptomyces cattleya (strain ATCC 35852 / DSM 46488 / JCM 4925 / NBRC 14057 / NRRL 8057): 6 reactions and 7 genes.
The model assigns no subsystems; reactions are grouped by the KEGG pathway of their KEGG reaction, so a group may be only a fragment of its pathway. Arrows are two-way because the pipeline did not curate directions.

1. Chloroacetic acid halidohydrolase, EC 3.8.1.10, 3.8.1.2, 3.8.1.3, 3.8.1.9
   H(+) + glycolate + Cl(-) ⇌ chloroacetate + H2O  (intracellular)
   Genes: SCAT_5235

2. trans-3-Chloro-2-propene-1-ol:NAD+ oxidoreductase, EC 1.1.1.1
   H(+) + NADH(2-) + trans-3-Chloroallyl aldehyde ⇌ 3-chloroprop-2-en-1-ol + NAD(+)  (intracellular)
   Genes: SCAT_0915 or SCAT_1392 or SCAT_2371 or SCAT_5529

3. cis-3-chloro-2-propene-1-ol:NAD+ oxidoreductase, EC 1.1.1.1
   H(+) + NADH(2-) + cis-3-Chloroallyl aldehyde ⇌ cis-3-chloroprop-2-en-1-ol + NAD(+)  (intracellular)
   Genes: SCAT_0915 or SCAT_1392 or SCAT_2371 or SCAT_5529

4. Formaldehyde:NAD+ oxidoreductase, EC 1.2.1.22, 1.2.1.24, 1.2.1.3, 1.2.1.32, 1.2.1.46, 1.5.1.12
   H2O + formaldehyde + NAD(+) ⇌ 2 H(+) + NADH(2-) + formate  (intracellular)
   Genes: SCAT_0266

5. toluene dioxygenase, EC 1.14.12.11
   5 H(+) + 2 formate + 3 Cl(-) + NAD(+) ⇌ H(+) + NADH(2-) + trichloroethene + 2 H2O + dioxygen  (intracellular)
   Genes: SCAT_1085

6. toluene dioxygenase, EC 1.14.12.11
   4 H(+) + 3 Cl(-) + glyoxylate + NAD(+) ⇌ H(+) + NADH(2-) + trichloroethene + H2O + dioxygen  (intracellular)
   Genes: SCAT_1085

Subsystem: Chloroalkane and chloroalkene degradation